Pathway: Biosynthesis of amino acids - Mycoplasmopsis columbinasalis
KEGG pathway mcob01230
Organism: Mycoplasmopsis columbinasalis (Prokaryotes > Bacteria > Mycoplasmatota > Mycoplasmopsis)
Projected from a reference pathway through KEGG orthologs, so not all of it need apply to this organism.
Class: Pathway map

Glycolysis, core module involving three-carbon compounds (module M00002, complete in this genome)
(1) Glycerone phosphate <=> D-Glyceraldehyde 3-phosphate. D-Glyceraldehyde 3-phosphate <=> Glycerone phosphate (R01015, EC 5.3.1.1). Catalysed by triosephosphate isomerase (TIM): tpiA (NCTC10184_00069).
(2) D-Glyceraldehyde 3-phosphate <=> 3-Phospho-D-glyceroyl phosphate. D-Glyceraldehyde 3-phosphate + Orthophosphate + NAD+ <=> 3-Phospho-D-glyceroyl phosphate + NADH + H+ (R01061, EC 1.2.1.12). Catalysed by glyceraldehyde 3-phosphate dehydrogenase (phosphorylating): gap (NCTC10184_00288).
(3) 3-Phospho-D-glyceroyl phosphate <=> 3-Phospho-D-glycerate. ATP + 3-Phospho-D-glycerate <=> ADP + 3-Phospho-D-glyceroyl phosphate (R01512, EC 2.7.2.3). Catalysed by phosphoglycerate kinase: pgk (NCTC10184_00583).
(4) 3-Phospho-D-glycerate <=> 2-Phospho-D-glycerate. 2-Phospho-D-glycerate <=> 3-Phospho-D-glycerate (R01518, EC 5.4.2.12). Catalysed by 2,3-bisphosphoglycerate-independent phosphoglycerate mutase: pgam (NCTC10184_00659).
(5) 2-Phospho-D-glycerate <=> Phosphoenolpyruvate. 2-Phospho-D-glycerate <=> Phosphoenolpyruvate + H2O (R00658, EC 4.2.1.11). Catalysed by enolase 1/2/3: eno (NCTC10184_00025).
(6) Phosphoenolpyruvate => Pyruvate. ATP + Pyruvate <=> ADP + Phosphoenolpyruvate (R00200, EC 2.7.1.40). Catalysed by pyruvate kinase: pyk (NCTC10184_00468).

Further reactions
L-Methionine => S-Adenosyl-L-methionine. Orthophosphate + Diphosphate + S-Adenosyl-L-methionine <=> ATP + L-Methionine + H2O (R00177, EC 2.5.1.6). Catalysed by S-adenosylmethionine synthetase: metK (NCTC10184_00523).
Carbamoyl phosphate + L-Ornithine => L-Citrulline. Carbamoyl phosphate + L-Ornithine <=> Orthophosphate + L-Citrulline (R01398, EC 2.1.3.3). Catalysed by ornithine carbamoyltransferase: pyrB (NCTC10184_00591).
D-Xylulose 5-phosphate <=> D-Ribulose 5-phosphate. D-Ribulose 5-phosphate <=> D-Xylulose 5-phosphate (R01529, EC 5.1.3.1). Catalysed by ribulose-phosphate 3-epimerase: rpe (NCTC10184_00200).
D-Ribulose 5-phosphate <=> D-Ribose 5-phosphate. D-Ribose 5-phosphate <=> D-Ribulose 5-phosphate (R01056, EC 5.3.1.6). Catalysed by ribose 5-phosphate isomerase B: rpiB (NCTC10184_00297).
D-Ribose 5-phosphate => 5-Phospho-alpha-D-ribose 1-diphosphate. ATP + D-Ribose 5-phosphate <=> AMP + 5-Phospho-alpha-D-ribose 1-diphosphate (R01049, EC 2.7.6.1). Catalysed by ribose-phosphate pyrophosphokinase: prsA (NCTC10184_00239).
L-Aspartate => L-Asparagine. ATP + L-Aspartate + Ammonia <=> AMP + Diphosphate + L-Asparagine (R00483, EC 6.3.1.1). Catalysed by aspartate--ammonia ligase: asnA (NCTC10184_00376).
Glycine <=> L-Serine. 5,10-Methylenetetrahydrofolate + Glycine + H2O <=> Tetrahydrofolate + L-Serine (R00945, EC 2.1.2.1). Catalysed by glycine hydroxymethyltransferase: glyA (NCTC10184_00439).

Modules complete in this genome
Glycolysis, core module involving three-carbon compounds (M00002)
PRPP biosynthesis, ribose-5P => PRPP (M00005)
